# Fatty acid metabolism - Scophthalmus maximus (turbot) (part 2 of 2)
KEGG pathway smau01212
Organism: Scophthalmus maximus (turbot) (Eukaryotes > Animals > Fishes > other Teleostei)
The steps and any description are KEGG's general ones. This genome's genes are matched to them by orthology.

[beta-Oxidation (module M00087, complete in this genome)]
24) 3-Oxohexanoyl-CoA <=> Butanoyl-CoA + Acetyl-CoA. Acetyl-CoA + Butanoyl-CoA <=> CoA + 3-Oxohexanoyl-CoA (R01177, EC 2.3.1.16, 2.3.1.9). Catalysed by acetyl-CoA C-acetyltransferase: acat2 (118290119), 118300893, 124849333; acetyl-CoA acyltransferase 2: acaa2; acetyl-CoA acyltransferase: hadhb; acetyl-CoA acyltransferase 1: acaa1.
25) Butanoyl-CoA <=> Crotonoyl-CoA. Butanoyl-CoA + FAD <=> FADH2 + Crotonoyl-CoA (R01175, EC 1.3.3.6, 1.3.8.1, 1.3.8.7). Catalysed by acyl-CoA oxidase: acox3, acox1; butyryl-CoA dehydrogenase: acads; acyl-CoA dehydrogenase: acadm; short-chain 2-methylacyl-CoA dehydrogenase: acadsb.
26) Crotonoyl-CoA <=> (S)-3-Hydroxybutanoyl-CoA. (S)-3-Hydroxybutanoyl-CoA <=> Crotonoyl-CoA + H2O (R03026, EC 4.2.1.17). Catalysed by enoyl-CoA hydratase: echs1; enoyl-CoA hydratase / 3-hydroxyacyl-CoA dehydrogenase / 3,2-trans-enoyl-CoA isomerase: ehhadh; enoyl-CoA hydratase / long-chain 3-hydroxyacyl-CoA dehydrogenase: hadhab.
27) (S)-3-Hydroxybutanoyl-CoA <=> Acetoacetyl-CoA. (S)-3-Hydroxybutanoyl-CoA + NAD+ <=> Acetoacetyl-CoA + NADH + H+ (R01975, EC 1.1.1.35). Catalysed by 3-hydroxyacyl-CoA dehydrogenase: hadh; enoyl-CoA hydratase / 3-hydroxyacyl-CoA dehydrogenase / 3,2-trans-enoyl-CoA isomerase: ehhadh.
28) Acetoacetyl-CoA <=> Acetyl-CoA. 2 Acetyl-CoA <=> CoA + Acetoacetyl-CoA (R00238, EC 2.3.1.16, 2.3.1.9). Catalysed by acetyl-CoA C-acetyltransferase: acat2, 118300893, 124849333; acetyl-CoA acyltransferase 2: acaa2; acetyl-CoA acyltransferase: hadhb; acetyl-CoA acyltransferase 1: acaa1.

[Fatty acid elongation in mitochondria (module M00085, complete in this genome)]
1) Acyl-CoA + Acetyl-CoA => 3-Oxoacyl-CoA. Acyl-CoA + Acetyl-CoA <=> CoA + 3-Oxoacyl-CoA (R00391, EC 2.3.1.16). Catalysed by acetyl-CoA acyltransferase 2: acaa2; acetyl-CoA acyltransferase: hadhb.
2) 3-Oxoacyl-CoA => (3S)-3-Hydroxyacyl-CoA. (3S)-3-Hydroxyacyl-CoA + NAD+ <=> 3-Oxoacyl-CoA + NADH + H+ (R01778, EC 1.1.1.211, 1.1.1.35). Catalysed by 3-hydroxyacyl-CoA dehydrogenase: hadh; enoyl-CoA hydratase / long-chain 3-hydroxyacyl-CoA dehydrogenase: hadhab.
3) (3S)-3-Hydroxyacyl-CoA => trans-2,3-Dehydroacyl-CoA. (3S)-3-Hydroxyacyl-CoA <=> trans-2,3-Dehydroacyl-CoA + H2O (R02685, EC 4.2.1.17). Catalysed by enoyl-CoA hydratase: echs1; enoyl-CoA hydratase / long-chain 3-hydroxyacyl-CoA dehydrogenase: hadhab.
4) trans-2,3-Dehydroacyl-CoA => Acyl-CoA. Acyl-CoA + NADP+ <=> trans-2,3-Dehydroacyl-CoA + NADPH + H+ (R07162, EC 1.3.1.38). Catalysed by mitochondrial enoyl-[acyl-carrier protein] reductase / trans-2-enoyl-CoA reductase: mecr.
5) From the substrate of step 1: Butanoyl-CoA + Acetyl-CoA <=> 3-Oxohexanoyl-CoA. Reaction R01177 (acat2, 118300893, 124849333, acaa2, hadhb, acaa1), as in step 24 of module M00087.
6) 3-Oxohexanoyl-CoA <=> (S)-Hydroxyhexanoyl-CoA. Reaction R04748 (hadh, ehhadh, hadhab), as in step 23 of module M00087.
7) (S)-Hydroxyhexanoyl-CoA <=> trans-Hex-2-enoyl-CoA. Reaction R04749 (echs1, ehhadh, hadhab), as in step 22 of module M00087.
8) trans-Hex-2-enoyl-CoA => Hexanoyl-CoA. trans-Hex-2-enoyl-CoA + NADPH + H+ <=> Hexanoyl-CoA + NADP+ (R06985, EC 1.3.1.38). Catalysed by mitochondrial enoyl-[acyl-carrier protein] reductase / trans-2-enoyl-CoA reductase: mecr.
9) Hexanoyl-CoA + Acetyl-CoA <=> 3-Oxooctanoyl-CoA. Reaction R04747 (acaa2, hadhb, acaa1), as in step 20 of module M00087.
10) 3-Oxooctanoyl-CoA <=> (S)-3-Hydroxyoctanoyl-CoA. Reaction R04745 (hadh, ehhadh, hadhab), as in step 19 of module M00087.
11) (S)-3-Hydroxyoctanoyl-CoA <=> trans-Oct-2-enoyl-CoA. Reaction R04746 (echs1, ehhadh, hadhab), as in step 18 of module M00087.
12) trans-Oct-2-enoyl-CoA => Octanoyl-CoA. Octanoyl-CoA + NADP+ <=> trans-Oct-2-enoyl-CoA + NADPH + H+ (R03776, EC 1.3.1.38). Catalysed by mitochondrial enoyl-[acyl-carrier protein] reductase / trans-2-enoyl-CoA reductase: mecr.
13) Octanoyl-CoA + Acetyl-CoA <=> 3-Oxodecanoyl-CoA. Reaction R03778 (acaa2, hadhb, acaa1), as in step 16 of module M00087.
14) 3-Oxodecanoyl-CoA <=> (S)-Hydroxydecanoyl-CoA. Reaction R04743 (hadh, ehhadh, hadhab), as in step 15 of module M00087.
15) (S)-Hydroxydecanoyl-CoA <=> trans-Dec-2-enoyl-CoA. Reaction R04744 (echs1, ehhadh, hadhab), as in step 14 of module M00087.
16) trans-Dec-2-enoyl-CoA => Decanoyl-CoA. Decanoyl-CoA + NADP+ <=> trans-Dec-2-enoyl-CoA + NADPH + H+ (R04753, EC 1.3.1.38). Catalysed by mitochondrial enoyl-[acyl-carrier protein] reductase / trans-2-enoyl-CoA reductase: mecr.
17) Decanoyl-CoA + Acetyl-CoA <=> 3-Oxododecanoyl-CoA. Reaction R04742 (acaa2, hadhb, acaa1), as in step 12 of module M00087.
18) 3-Oxododecanoyl-CoA <=> (S)-3-Hydroxydodecanoyl-CoA. Reaction R04741 (hadh, ehhadh, hadhab), as in step 11 of module M00087.
19) (S)-3-Hydroxydodecanoyl-CoA <=> 2-trans-Dodecenoyl-CoA. Reaction R04170 (echs1, ehhadh, hadhab), as in step 10 of module M00087.
20) 2-trans-Dodecenoyl-CoA => Lauroyl-CoA. Lauroyl-CoA + NADP+ <=> 2-trans-Dodecenoyl-CoA + NADPH + H+ (R03856, EC 1.3.1.38). Catalysed by mitochondrial enoyl-[acyl-carrier protein] reductase / trans-2-enoyl-CoA reductase: mecr.
21) Lauroyl-CoA + Acetyl-CoA <=> 3-Oxotetradecanoyl-CoA. Reaction R03858 (acaa2, hadhb, acaa1), as in step 8 of module M00087.
22) 3-Oxotetradecanoyl-CoA <=> (S)-3-Hydroxytetradecanoyl-CoA. Reaction R04739 (hadh, ehhadh, hadhab), as in step 7 of module M00087.
23) (S)-3-Hydroxytetradecanoyl-CoA <=> trans-Tetradec-2-enoyl-CoA. Reaction R04740 (echs1, ehhadh, hadhab), as in step 6 of module M00087.
24) trans-Tetradec-2-enoyl-CoA => Tetradecanoyl-CoA. Tetradecanoyl-CoA + NADP+ <=> trans-Tetradec-2-enoyl-CoA + NADPH + H+ (R03989, EC 1.3.1.38). Catalysed by mitochondrial enoyl-[acyl-carrier protein] reductase / trans-2-enoyl-CoA reductase: mecr.
25) Tetradecanoyl-CoA + Acetyl-CoA <=> 3-Oxopalmitoyl-CoA. Reaction R03991 (acaa2, hadhb, acaa1), as in step 4 of module M00087.
26) 3-Oxopalmitoyl-CoA <=> (S)-3-Hydroxyhexadecanoyl-CoA. Reaction R04737 (hadh, ehhadh, hadhab), as in step 3 of module M00087.
27) (S)-3-Hydroxyhexadecanoyl-CoA <=> trans-Hexadec-2-enoyl-CoA. Reaction R04738 (echs1, ehhadh, hadhab), as in step 2 of module M00087.
28) trans-Hexadec-2-enoyl-CoA => Palmitoyl-CoA. Palmitoyl-CoA + NADP+ <=> trans-Hexadec-2-enoyl-CoA + NADPH + H+ (R01278, EC 1.3.1.38). Catalysed by mitochondrial enoyl-[acyl-carrier protein] reductase / trans-2-enoyl-CoA reductase: mecr.

[beta-Oxidation, peroxisome, VLCFA (module M00861, complete in this genome)]
1) (6Z,9Z,12Z,15Z,18Z,21Z)-Tetracosahexaenoyl-CoA => (2E,6Z,9Z,12Z,15Z,18Z,21Z)-Tetracosaheptaenoyl-CoA. (6Z,9Z,12Z,15Z,18Z,21Z)-Tetracosahexaenoyl-CoA + Oxygen <=> (2E,6Z,9Z,12Z,15Z,18Z,21Z)-Tetracosaheptaenoyl-CoA + Hydrogen peroxide (R07934, EC 1.3.3.6). Catalysed by acyl-CoA oxidase: acox3, acox1.
2) (2E,6Z,9Z,12Z,15Z,18Z,21Z)-Tetracosaheptaenoyl-CoA => (3R,6Z,9Z,12Z,15Z,18Z,21Z)-3-Hydroxytetracosahexaenoyl-CoA. (3R,6Z,9Z,12Z,15Z,18Z,21Z)-3-Hydroxytetracosahexaenoyl-CoA <=> (2E,6Z,9Z,12Z,15Z,18Z,21Z)-Tetracosaheptaenoyl-CoA + H2O (R07935, EC 4.2.1.119). Catalysed by (3R)-3-hydroxyacyl-CoA dehydrogenase / 3a,7a,12a-trihydroxy-5b-cholest-24-enoyl-CoA hydratase / enoyl-CoA hydratase 2: hsd17b4 (118313339).
3) (3R,6Z,9Z,12Z,15Z,18Z,21Z)-3-Hydroxytetracosahexaenoyl-CoA => (6Z,9Z,12Z,15Z,18Z,21Z)-3-Oxotetracosahexaenoyl-CoA. (3R,6Z,9Z,12Z,15Z,18Z,21Z)-3-Hydroxytetracosahexaenoyl-CoA + NAD+ <=> (6Z,9Z,12Z,15Z,18Z,21Z)-3-Oxotetracosahexaenoyl-CoA + NADH + H+ (R07936, EC 1.1.1.-). Catalysed by (3R)-3-hydroxyacyl-CoA dehydrogenase / 3a,7a,12a-trihydroxy-5b-cholest-24-enoyl-CoA hydratase / enoyl-CoA hydratase 2: hsd17b4.
4) (6Z,9Z,12Z,15Z,18Z,21Z)-3-Oxotetracosahexaenoyl-CoA => (4Z,7Z,10Z,13Z,16Z,19Z)-Docosahexaenoyl-CoA. (4Z,7Z,10Z,13Z,16Z,19Z)-Docosahexaenoyl-CoA + Acetyl-CoA <=> CoA + (6Z,9Z,12Z,15Z,18Z,21Z)-3-Oxotetracosahexaenoyl-CoA (R07937, EC 2.3.1.16, 2.3.1.176). Catalysed by acetyl-CoA acyltransferase 1: acaa1; sterol carrier protein 2: scp2a (118311157).
5) New starting compound: (6Z,9Z,12Z,15Z,18Z)-Tetracosapentaenoyl-CoA => (2E,6Z,9Z,12Z,15Z,18Z)-Tetracosahexaenoyl-CoA. (6Z,9Z,12Z,15Z,18Z)-Tetracosapentaenoyl-CoA + Oxygen <=> (2E,6Z,9Z,12Z,15Z,18Z)-Tetracosahexaenoyl-CoA + Hydrogen peroxide (R07950, EC 1.3.3.6). Catalysed by acyl-CoA oxidase: acox3, acox1.
6) (2E,6Z,9Z,12Z,15Z,18Z)-Tetracosahexaenoyl-CoA => (3R,6Z,9Z,12Z,15Z,18Z)-3-Hydroxytetracosapentaenoyl-CoA. (3R,6Z,9Z,12Z,15Z,18Z)-3-Hydroxytetracosapentaenoyl-CoA <=> (2E,6Z,9Z,12Z,15Z,18Z)-Tetracosahexaenoyl-CoA + H2O (R07951, EC 4.2.1.119). Catalysed by (3R)-3-hydroxyacyl-CoA dehydrogenase / 3a,7a,12a-trihydroxy-5b-cholest-24-enoyl-CoA hydratase / enoyl-CoA hydratase 2: hsd17b4.
7) (3R,6Z,9Z,12Z,15Z,18Z)-3-Hydroxytetracosapentaenoyl-CoA => (6Z,9Z,12Z,15Z,18Z)-3-Oxotetracosapentaenoyl-CoA. (3R,6Z,9Z,12Z,15Z,18Z)-3-Hydroxytetracosapentaenoyl-CoA + NAD+ <=> (6Z,9Z,12Z,15Z,18Z)-3-Oxotetracosapentaenoyl-CoA + NADH + H+ (R07952, EC 1.1.1.-). Catalysed by (3R)-3-hydroxyacyl-CoA dehydrogenase / 3a,7a,12a-trihydroxy-5b-cholest-24-enoyl-CoA hydratase / enoyl-CoA hydratase 2: hsd17b4.
8) (6Z,9Z,12Z,15Z,18Z)-3-Oxotetracosapentaenoyl-CoA => (4Z,7Z,10Z,13Z,16Z)-Docosapentaenoyl-CoA. (4Z,7Z,10Z,13Z,16Z)-Docosapentaenoyl-CoA + Acetyl-CoA <=> CoA + (6Z,9Z,12Z,15Z,18Z)-3-Oxotetracosapentaenoyl-CoA (R07953, EC 2.3.1.16, 2.3.1.176). Catalysed by acetyl-CoA acyltransferase 1: acaa1; sterol carrier protein 2: scp2a.

[Fatty acid biosynthesis, initiation (module M00082, complete in this genome)]
1) Acetyl-CoA => Malonyl-CoA. ATP + Acetyl-CoA + HCO3- <=> ADP + Orthophosphate + Malonyl-CoA (R00742, EC 6.4.1.2). Catalysed by acetyl-CoA carboxylase / biotin carboxylase 1: acaca (118300592).
2) Malonyl-CoA => Malonyl-[acyl-carrier protein]. Malonyl-CoA + Acyl-carrier protein <=> CoA + Malonyl-[acyl-carrier protein] (R01626, EC 2.3.1.39, 2.3.1.85). Catalysed by [acyl-carrier-protein] S-malonyltransferase: mcat (118289503); fatty acid synthase, animal type: fasn.
3) From the substrate of step 1: Acetyl-CoA => Acetyl-[acyl-carrier protein]. Acetyl-CoA + Acyl-carrier protein <=> CoA + Acetyl-[acyl-carrier protein] (R01624, EC 2.3.1.85). Catalysed by fatty acid synthase, animal type: fasn.
4) Acetyl-[acyl-carrier protein] + Malonyl-[acyl-carrier protein] => Acetoacetyl-[acp]. Reaction R04355 (fasn, oxsm), as in step 1 of module M00083.

[Further reactions]
Hexadecanoic acid => Palmitoyl-CoA. ATP + Hexadecanoic acid + CoA <=> AMP + Palmitoyl-CoA + Diphosphate (R01280, EC 6.2.1.3). Catalysed by long-chain-fatty-acid---CoA ligase: acsl5 (118287963), acsl3a (118298894), acsl6 (118301028), acsl3b (118311236), acsl1a (118311984), acsl2 (118313830), 118319213, acsl4a (118319495); long-chain-fatty-acid---CoA ligase: 118313753, acsbg2 (118318181).
Hexadecanoyl-[acp] => Hexadecanoic acid. Hexadecanoyl-[acp] + H2O <=> Acyl-carrier protein + Hexadecanoic acid (R01706, EC 2.3.1.85). Catalysed by fatty acid synthase, animal type: fasn.
Hexadecanoyl-[acp] => 3-Oxostearoyl-[acp]. Hexadecanoyl-[acp] + Malonyl-[acyl-carrier protein] <=> 3-Oxostearoyl-[acp] + Acyl-carrier protein + CO2 (R07762, EC 2.3.1.179, 2.3.1.199). Catalysed by 3-oxoacyl-[acyl-carrier-protein] synthase II: oxsm; elongation of very long chain fatty acids protein 6: 118283998, 118287808, elovl6 (118319796).
Palmitoyl-CoA => Hexadecanoic acid. Palmitoyl-CoA + H2O <=> CoA + Hexadecanoic acid (R01274, EC 3.1.2.22). Catalysed by palmitoyl-protein thioesterase: ppt1 (118291684), ppt2b (118291972), 118309955.
Palmitoyl-CoA => 3-Oxostearoyl-CoA. Malonyl-CoA + Palmitoyl-CoA <=> 3-Oxostearoyl-CoA + CoA + CO2 (R07758, EC 2.3.1.199). Catalysed by elongation of very long chain fatty acids protein 6: 118283998, 118287808, elovl6.
3-Oxostearoyl-CoA => 3-Hydroxyoctadecanoyl-CoA. 3-Oxostearoyl-CoA + NADPH + H+ <=> 3-Hydroxyoctadecanoyl-CoA + NADP+ (R07759, EC 1.1.1.330). Catalysed by 17beta-estradiol 17-dehydrogenase / very-long-chain 3-oxoacyl-CoA reductase: hsd20b2 (118300468), hsd17b12b (118302411), hsd17b12a (118315787).
3-Hydroxyoctadecanoyl-CoA => (2E)-Octadecenoyl-CoA. 3-Hydroxyoctadecanoyl-CoA <=> (2E)-Octadecenoyl-CoA + H2O (R07760, EC 4.2.1.134). Catalysed by very-long-chain (3R)-3-hydroxyacyl-CoA dehydratase: hacd2 (118282948), hacd1 (118291408), hacd4 (118299223), 118302851, hacd3 (118315478).
(2E)-Octadecenoyl-CoA => Stearoyl-CoA. (2E)-Octadecenoyl-CoA + NADPH + H+ <=> Stearoyl-CoA + NADP+ (R07761, EC 1.3.1.93). Catalysed by very-long-chain enoyl-CoA reductase: 118289527, tecrl2a (118291100), tecrb (118311925).
Links Stearoyl-CoA and Oleoyl-CoA. Stearoyl-CoA + 2 Ferrocytochrome b5 + Oxygen + 2 H+ <=> Oleoyl-CoA + 2 Ferricytochrome b5 + 2 H2O (R02222, EC 1.14.19.1). Catalysed by stearoyl-CoA desaturase (Delta-9 desaturase): scdb (118283534), scd (118287538).
Linoleoyl-CoA => gamma-Linolenoyl-CoA. Linoleoyl-CoA + 2 Ferrocytochrome b5 + Oxygen + 2 H+ <=> gamma-Linolenoyl-CoA + 2 Ferricytochrome b5 + 2 H2O (R03814, EC 1.14.19.3). Catalysed by acyl-CoA 6-desaturase (Delta-6 desaturase): 118314794, fads2 (118314795).
(9Z,12Z,15Z)-Octadecatrienoyl-CoA => (6Z,9Z,12Z,15Z)-Octadecatetraenoyl-CoA. (9Z,12Z,15Z)-Octadecatrienoyl-CoA + 2 Ferrocytochrome b5 + Oxygen + 2 H+ <=> (6Z,9Z,12Z,15Z)-Octadecatetraenoyl-CoA + 2 Ferricytochrome b5 + 2 H2O (R07933, EC 1.14.19.3). Catalysed by acyl-CoA 6-desaturase (Delta-6 desaturase): 118314794, fads2.
Oleoyl-CoA => (6Z,9Z)-Octadecadienoyl-CoA. Oleoyl-CoA + 2 Ferrocytochrome b5 + Oxygen + 2 H+ <=> (6Z,9Z)-Octadecadienoyl-CoA + 2 Ferricytochrome b5 + 2 H2O (R12167, EC 1.14.19.3). Catalysed by acyl-CoA 6-desaturase (Delta-6 desaturase): 118314794, fads2.
L-Palmitoylcarnitine => Palmitoyl-CoA. Palmitoyl-CoA + L-Carnitine <=> CoA + L-Palmitoylcarnitine (R01923, EC 2.3.1.21). Catalysed by carnitine O-palmitoyltransferase 1, liver isoform: 118287970, cpt1a2b (118288307), cpt1b (118315531), cpt1ab (118315722); carnitine O-palmitoyltransferase 2: cpt2 (118318239).
(9Z,12Z,15Z,18Z,21Z)-Tetracosapentaenoyl-CoA => (6Z,9Z,12Z,15Z,18Z,21Z)-Tetracosahexaenoyl-CoA. (9Z,12Z,15Z,18Z,21Z)-Tetracosapentaenoyl-CoA + 2 Ferrocytochrome b5 + Oxygen + 2 H+ <=> (6Z,9Z,12Z,15Z,18Z,21Z)-Tetracosahexaenoyl-CoA + 2 Ferricytochrome b5 + 2 H2O (R11110, EC 1.14.19.3). Catalysed by acyl-CoA 6-desaturase (Delta-6 desaturase): 118314794, fads2.
(9Z,12Z,15Z,18Z)-Tetracosatetraenoyl-CoA => (6Z,9Z,12Z,15Z,18Z)-Tetracosapentaenoyl-CoA. (9Z,12Z,15Z,18Z)-Tetracosatetraenoyl-CoA + 2 Ferrocytochrome b5 + Oxygen + 2 H+ <=> (6Z,9Z,12Z,15Z,18Z)-Tetracosapentaenoyl-CoA + 2 Ferricytochrome b5 + 2 H2O (R11111, EC 1.14.19.3). Catalysed by acyl-CoA 6-desaturase (Delta-6 desaturase): 118314794, fads2.
Icosenoyl-CoA => (8Z,11Z)-Icosadienoyl-CoA. Icosenoyl-CoA + 2 Ferrocytochrome b5 + Oxygen + 2 H+ <=> (8Z,11Z)-Icosadienoyl-CoA + 2 Ferricytochrome b5 + 2 H2O (R12168, EC 1.14.19.3). Catalysed by acyl-CoA 6-desaturase (Delta-6 desaturase): 118314794, fads2.
(11Z,14Z,17Z)-Icosatrienoyl-CoA => (8Z,11Z,14Z,17Z)-Icosatetraenoyl-CoA. (11Z,14Z,17Z)-Icosatrienoyl-CoA + 2 Ferrocytochrome b5 + Oxygen + 2 H+ <=> (8Z,11Z,14Z,17Z)-Icosatetraenoyl-CoA + 2 Ferricytochrome b5 + 2 H2O (R12170, EC 1.14.19.3). Catalysed by acyl-CoA 6-desaturase (Delta-6 desaturase): 118314794, fads2.
(11Z,14Z)-Icosadienoyl-CoA => 8,11,14-Eicosatrienoyl-CoA. (11Z,14Z)-Icosadienoyl-CoA + 2 Ferrocytochrome b5 + Oxygen + 2 H+ <=> 8,11,14-Eicosatrienoyl-CoA + 2 Ferricytochrome b5 + 2 H2O (R12171, EC 1.14.19.3). Catalysed by acyl-CoA 6-desaturase (Delta-6 desaturase): 118314794, fads2.
Malonate => Malonyl-CoA. ATP + Malonate + CoA <=> AMP + Diphosphate + Malonyl-CoA (R12300, EC 6.2.1.76, 6.2.1.-). Catalysed by malonyl-CoA/methylmalonyl-CoA synthetase: acsf3 (118302339).

[Other genes on the map]
elovl5 (118283261): elongation of very long chain fatty acids protein 5 [K10244; EC 2.3.1.199]
elovl1a (118311146): elongation of very long chain fatty acids protein 1a [K10247; EC 2.3.1.199]
elovl1b (118317913): elongation of very long chain fatty acids protein 1b [K10247; EC 2.3.1.199]
elovl4b (118290589): elongation of very long chain fatty acids protein 4b [K10249; EC 2.3.1.199]
elovl8a (118311565): ELOVL fatty acid elongase 8a [K10249; EC 2.3.1.199]
elovl4a (118314073): elongation of very long chain fatty acids protein 4a [K10249; EC 2.3.1.199]
elovl8b (118318790): ELOVL fatty acid elongase 8b [K10249; EC 2.3.1.199]
elovl7a (118314385): elongation of very long chain fatty acids protein 7a [K10250; EC 2.3.1.199]
hsd17b8 (118292343): estradiol 17-beta-dehydrogenase 8 [K13370; EC 1.1.1.62, 1.1.1.239]

[Modules complete in this genome]
beta-Oxidation, acyl-CoA synthesis (M00086)
Fatty acid elongation in endoplasmic reticulum (M00415)
Fatty acid biosynthesis, initiation (M00082)
Fatty acid biosynthesis, elongation (M00083)
Fatty acid elongation in mitochondria (M00085)
beta-Oxidation (M00087)
beta-Oxidation, peroxisome, VLCFA (M00861)
Fatty acid biosynthesis in mitochondria, animals (M00873)
